Cardiolipin Biosynthesis CL(a-13:0/a-13:0/i-20:0/a-17:0)[rac] (SMP0408116)

Organism: Mus musculus
Category: Metabolite Pathway / Metabolic

Description
Cardiolipin (CL) is an important component of the inner mitochondrial membrane where it constitutes about 20% of the total lipid composition. It is essential for the optimal function of numerous enzymes that are involved in mitochondrial energy metabolism (Wikipedia). Cardiolipin biosynthesis occurs mainly in the mitochondria, but there also exists an alternative synthesis route for CDP-diacylglycerol that takes place in the endoplasmic reticulum. This second route may supplement this pathway. All membrane-localized enzymes are coloured dark green in the image. First, dihydroxyacetone phosphate (or glycerone phosphate) from glycolysis is used by the cytosolic enzyme glycerol-3-phosphate dehydrogenase [NAD(+)] to synthesize sn-glycerol 3-phosphate. Second, the mitochondrial outer membrane enzyme glycerol-3-phosphate acyltransferase esterifies an acyl-group to the sn-1 position of sn-glycerol 3-phosphate to form 1-acyl-sn-glycerol 3-phosphate (lysophosphatidic acid or LPA). Third, the enzyme 1-acyl-sn-glycerol-3-phosphate acyltransferase converts LPA into phosphatidic acid (PA or 1,2-diacyl-sn-glycerol 3-phosphate) by esterifying an acyl-group to the sn-2 position of the glycerol backbone. PA is then transferred to the inner mitochondrial membrane to continue cardiolipin synthesis. Fourth, magnesium-dependent phosphatidate cytidylyltransferase catalyzes the conversion of PA into CDP-diacylglycerol. Fifth, CDP-diacylglycerol--glycerol-3-phosphate 3-phosphatidyltransferase synthesizes phosphatidylglycerophosphate (PGP). Sixth, phosphatidylglycerophosphatase and protein-tyrosine phosphatase dephosphorylates PGP to form phosphatidylglycerol (PG). Last, cardiolipin synthase catalyzes the synthesis of cardiolipin by transferring a phosphatidyl group from a second CDP-diacylglycerol to PG. It requires a divalent metal cation cofactor.

Reactions among these elements
1. Dihydroxyacetone phosphate + NADH => Glycerol 3-phosphate + NAD; enzyme: Glycerol-3-phosphate dehydrogenase [NAD(+)], cytoplasmic (Gpd1)
2. Anteisotridecanoyl-CoA + Glycerol 3-phosphate => Coenzyme A + LysoPA(a-13:0/0:0); enzyme: Glycerol-3-phosphate acyltransferase
3. LysoPA(a-13:0/0:0) + Anteisotridecanoyl-CoA => PA(a-13:0/a-13:0) + Coenzyme A; enzyme: 1-Acyl-sn-glycerol-3-phosphate acyltransferase epsilon
4. Cytidine triphosphate + PA(a-13:0/a-13:0) => Pyrophosphate + CDP-DG(a-13:0/a-13:0); enzyme: Phosphatidate cytidylyltransferase 2
5. CDP-DG(a-13:0/a-13:0) + Glycerol 3-phosphate => PGP(a-13:0/a-13:0) + Cytidine monophosphate; enzyme: CDP-diacylglycerol--glycerol-3-phosphate 3-phosphatidyltransferase, mitochondrial

Proteins
Glycerol-3-phosphate dehydrogenase [NAD(+)], cytoplasmic (Gpd1, P13707); Glycerol-3-phosphate dehydrogenase [NAD(+)], cytoplasmic (Gpd1, Q5DTS5); 1-Acyl-sn-glycerol-3-phosphate acyltransferase epsilon (Agpat5, Q9D1E8); 1-acyl-sn-glycerol-3-phosphate acyltransferase epsilon (Agpat5, Q8CGN6); Phosphatidate cytidylyltransferase 2 (Cds2, Q99L43); Phosphatidate cytidylyltransferase 2 (Cds2, Q6NSU1); CDP-diacylglycerol--glycerol-3-phosphate 3-phosphatidyltransferase, mitochondrial (Pgs1, Q8BHF7); CDP-diacylglycerol--glycerol-3-phosphate 3-phosphatidyltransferase, mitochondrial (Pgs1, Q8R4R7); Phosphatidylglycerophosphatase and protein-tyrosine phosphatase 1 (Ptpmt1, Q66GT5); Phosphatidylglycerophosphatase and protein-tyrosine phosphatase 1 (Ptpmt1, Q9D622); Glycerol-3-phosphate acyltransferase; Cardiolipin synthase

Genes in the diagram
Gpam, Crls1

Metabolites
Anteisotridecanoyl-CoA; CDP-DG(a-13:0/a-13:0); CDP-DG(i-20:0/a-17:0); Coenzyme A; Cytidine monophosphate; Cytidine triphosphate; Dihydroxyacetone phosphate; Glycerol 3-phosphate; Hydrogen Ion; LysoPA(a-13:0/0:0); NAD; NADH; PA(a-13:0/a-13:0); PG(16:0/16:0); PGP(a-13:0/a-13:0); Phosphate; Pyrophosphate; Water

References
PMID 3027100, PMID 3755721, PMID 3015943, PMID 1721057, PMID 16682971, PMID 16141072